Gut microbiome atlas model msp_0053: genome-scale metabolic model of [Eubacterium] siraeum (metagenomic species pangenome msp_0053)
An automatically built model of a metagenomic species pangenome from the Human Gut Microbiome Atlas. It has no gene rules.

The model has 1678 reactions, 1625 metabolites and 0 genes. Metabolites by compartment: cytosol 1471, boundary 150, extracellular 3, extracellularC 1.
The model file names no subsystems; reactions are grouped by the subsystem or pathway that their identifiers have in BiGG, VMH, KEGG or MetaCyc, so a group may be only a fragment of its pathway.

Subsystems (reactions, genes):
- Reactions with no subsystem: 496, 0
- Transport: 162, 0
- Exchange and demand reactions: 140, 0
- Purine metabolism: 63, 0
- Pyrimidine metabolism: 53, 0
- Fatty acid biosynthesis: 44, 0
- Porphyrin and chlorophyll metabolism: 28, 0
- Cysteine and methionine metabolism: 28, 0
- Galactose metabolism: 22, 0
- Glycolysis / Gluconeogenesis: 21, 0
- Nicotinate and nicotinamide metabolism: 21, 0
- Glycine, serine and threonine metabolism: 20, 0
- Arginine and proline metabolism: 20, 0
- Starch and sucrose metabolism: 19, 0
- Phenylalanine, tyrosine and tryptophan biosynthesis: 18, 0
- Aminoacyl-tRNA biosynthesis: 18, 0
- Amino sugar and nucleotide sugar metabolism: 17, 0
- Ubiquinone and other terpenoid-quinone biosynthesis: 17, 0
- Pyruvate metabolism: 16, 0
- Glycerophospholipid metabolism: 16, 0
- Terpenoid backbone biosynthesis: 16, 0
- Pentose and glucuronate interconversions: 14, 0
- Lysine biosynthesis: 14, 0
- Glycerolipid metabolism: 14, 0
- One carbon pool by folate: 14, 0
- Alanine, aspartate and glutamate metabolism: 13, 0
- Pentose phosphate pathway: 13, 0
- Drug metabolism - other enzymes: 13, 0
- Folate biosynthesis: 12, 0
- Fructose and mannose metabolism: 12, 0
- Valine, leucine and isoleucine biosynthesis: 12, 0
- Pantothenate and CoA biosynthesis: 11, 0
- Phenylalanine metabolism: 10, 0
- Thiamine metabolism: 10, 0
- Propanoate metabolism: 10, 0
- Citrate cycle (TCA cycle): 9, 0
- Glyoxylate and dicarboxylate metabolism: 9, 0
- Histidine metabolism: 9, 0
- Peptidoglycan biosynthesis: 9, 0
- Methane metabolism: 8, 0
- Glutathione metabolism: 8, 0
- Sphingolipid metabolism: 8, 0
- Valine, leucine and isoleucine degradation: 7, 0
- Nitrogen metabolism: 6, 0
- Vitamin B6 metabolism: 6, 0
- Selenocompound metabolism: 6, 0
- Riboflavin metabolism: 5, 0
- Streptomycin biosynthesis: 5, 0
- Tryptophan metabolism: 5, 0
- Aminobenzoate degradation: 5, 0
- Cyanoamino acid metabolism: 5, 0
- Benzoate degradation: 5, 0
- Chloroalkane and chloroalkene degradation: 5, 0
- Chlorocyclohexane and chlorobenzene degradation: 5, 0
- Taurine and hypotaurine metabolism: 4, 0
- Sulfur metabolism: 4, 0
- Butanoate metabolism: 4, 0
- Primary bile acid biosynthesis: 4, 0
- Phenylpropanoid biosynthesis: 4, 0
- Lipopolysaccharide biosynthesis: 4, 0
- Lipoic acid metabolism: 4, 0
- D-Glutamine and D-glutamate metabolism: 3, 0
- D-Alanine metabolism: 3, 0
- Synthesis and degradation of ketone bodies: 3, 0
- Phosphonate and phosphinate metabolism: 3, 0
- Biotin metabolism: 3, 0
- Inositol phosphate metabolism: 3, 0
- Fatty Acid Degradation: 3, 0
- Styrene degradation: 3, 0
- alpha-Linolenic acid metabolism: 3, 0
- Nitrotoluene degradation: 3, 0
- Lysine degradation: 2, 0
- beta-Alanine metabolism: 2, 0
- Carbon fixation in photosynthetic organisms: 2, 0
- L-idonate degradation: 2, 0
- Tyrosine metabolism: 2, 0
- Butirosin and neomycin biosynthesis: 2, 0
- Naphthalene degradation: 2, 0
- glycine betaine biosynthesis IV (from glycine): 2, 0
- Ether lipid metabolism: 2, 0
- (aminomethyl)phosphonate degradation: 1, 0
- pyruvate fermentation to acetate and lactate I: 1, 0
- superoxide radicals degradation: 1, 0
- glucose and glucose-1-phosphate degradation: 1, 0
- superpathway of chorismate metabolism: 1, 0
- S-methyl-5-thio-alpha-D-ribose 1-phosphate degradation II: 1, 0
- beta-alanine biosynthesis II: 1, 0
- glycerol degradation V: 1, 0
- Tropane, piperidine and pyridine alkaloid biosynthesis: 1, 0
- superpathway of (Kdo)2-lipid A biosynthesis: 1, 0
- succinoglycan biosynthesis: 1, 0
- D-arabinose degradation II: 1, 0
- sedoheptulose bisphosphate bypass: 1, 0
- L-lysine biosynthesis I: 1, 0
- Polyketide sugar unit biosynthesis: 1, 0
- glycocholate metabolism (bacteria): 1, 0
- methylglyoxal degradation VI: 1, 0
- superpathway of seleno-compound metabolism: 1, 0
- Steroid hormone biosynthesis: 1, 0
- D-Arginine and D-ornithine metabolism: 1, 0
- enterobacterial common antigen biosynthesis: 1, 0
- lactose degradation II: 1, 0
- Caprolactam degradation: 1, 0
- Ethylbenzene degradation: 1, 0
- poly(ribitol phosphate) wall teichoic acid biosynthesis I (B. subtilis): 1, 0
- Xylene degradation: 1, 0
- Biosynthesis of ansamycins: 1, 0
- Metabolism of xenobiotics by cytochrome P450: 1, 0
- long-chain fatty acid activation: 1, 0
- N-Glycan biosynthesis: 1, 0
- Glycosphingolipid biosynthesis - ganglio series: 1, 0
- Penicillin and cephalosporin biosynthesis: 1, 0
- UREA CYCLE: 1, 0
- vancomycin resistance I: 1, 0
- Ascorbate and aldarate metabolism: 1, 0
- Biosynthesis of unsaturated fatty acids: 1, 0
- superpathway of cytosolic glycolysis (plants), pyruvate dehydrogenase and TCA cycle: 1, 0
- superpathway of fatty acid biosynthesis II (plant): 1, 0
- palmitate biosynthesis I (animals and fungi): 1, 0
- superpathway of branched chain amino acid biosynthesis: 1, 0
- superpathway of methylglyoxal degradation: 1, 0
- spermine and spermidine degradation I: 1, 0
- superpathway of phospholipid biosynthesis I (bacteria): 1, 0
- fructoselysine and psicoselysine degradation: 1, 0
- Flavone and flavonol biosynthesis: 1, 0
- Retinol metabolism: 1, 0
- ketogluconate metabolism: 1, 0
- Glucosinolate biosynthesis: 1, 0
- ATP biosynthesis: 1, 0
- L-leucine degradation I: 1, 0

Biomass reaction Biomass_Bacteria: 54.613 H2O + 59.98 ATP + 0.001787 NAD + 4.5e-05 NADH + 0.000335 NADPH + 0.000112 NADP + 0.000168 CoA + 0.01128 NH3 + 0.000223 FAD + 0.000223 Pyridoxal phosphate + 0.000223 S-Adenosyl-L-methionine + 0.000279 Acetyl-CoA + 0.2557 L-Glutamate + 0.000223 Heme + 0.003008 Mn2+ + 0.5953 Glycine + 0.003008 Zn2+ + 0.4991 L-Alanine + 0.2091 GTP + 0.3334 L-Lysine + 0.2342 L-Aspartate + 0.000223 GSH + 0.00376 Sulfate + 0.2874 L-Arginine + 0.1298 CTP + 0.2557 L-Glutamine + 0.2097 L-Serine + 0.000223 TPP + 0.003008 Cu2+ + 0.1493 L-Methionine + 0.1401 UTP + 0.004512 Ca2+ + 0.05523 L-Tryptophan + 0.18 L-Phenylalanine + 0.134 L-Tyrosine + 3.1e-05 Malonyl-CoA + 9.8e-05 Succinyl-CoA + 0.08899 L-Cysteine + 0.000223 Tetrahydrofolate + 0.004512 Cl- + 0.4378 L-Leucine + 0.02481 dATP + 0.03327 Putrescine + 0.0921 L-Histidine + 0.000223 5-10-Methylenetetrahydrofolate + 0.2148 L-Proline + 0.2342 L-Asparagine + 0.003008 Co2+ + 0.4119 L-Valine + 0.2465 L-Threonine + 0.000223 10-Formyltetrahydrofolate + 0.000223 Chorismate + 0.000223 Riboflavin + 0.02561 dGTP + 0.007519 Mg + 0.006744 Spermidine + 0.2823 L-Isoleucine + 0.000223 5-Methyltetrahydrofolate + 0.02561 dCTP + 0.02481 TTP + 0.000223 Siroheme + 5.5e-05 Bactoprenyl diphosphate + 0.006767 Fe2+ + 0.006767 fe3 + 0.001345 two linked disacharide tripeptide murein units (uncrosslinked, middle of chain) + 0.000605 two disacharide linked murein units, tripeptide crosslinked tetrapeptide (A2pm->D-ala) (middle of chain) + 0.005381 two linked disacharide tetrapeptide murein units (uncrosslinked, middle of chain) + 0.005448 two disacharide linked murein units, tetrapeptide corsslinked tetrapeptide (A2pm->D-ala) (middle of chain) + 0.000673 three disacharide linked murein units (tetrapeptide crosslinked tetrapeptide (A2pm->D-ala) & tetrapeptide corsslinked tetrapeptide (A2pm->D-ala)) (middle of chain) => 59.81 ADP + 58.8062 Phosphate + 0.7498 PPi + 59.81 H+ + Biomass